Path2Models BMID000000141454: D-Glutamine and D-glutamate metabolism
Organism: Kitasatospora setae (strain ATCC 33774 / DSM 43861 / JCM 3304 / KCC A-0304 / NBRC 14216 / KM-6054)
7 reactions and 26 genes.
The model assigns no subsystems; reactions are grouped by the KEGG pathway of their KEGG reaction, so a group may be only a fragment of its pathway. Arrows are two-way because the pipeline did not curate directions.

- H2O + L-glutamine zwitterion ⇌ NH4(+) + L-glutamate in the intracellular. L-Glutamine amidohydrolase (EC 1.4.1.13, 1.4.7.1, 3.5.1.2, 3.5.1.38, 4.3.3.6, 6.3.5.4, 6.3.5.5), encoded by KSE_45910 or KSE_04110 or KSE_22320 or KSE_23450 or KSE_56110 or KSE_56570 or MetaCyc_GJFD_796_MONOMER or MetaCyc_GJFD_1367_MONOMER or MetaCyc_GJFD_1368_MONOMER or MetaCyc_GJFD_1425_MONOMER or MetaCyc_GJFD_2029_MONOMER or MetaCyc_GJFD_2030_MONOMER or MetaCyc_GJFD_2098_MONOMER or MetaCyc_GJFD_4591_MONOMER.
- H2O + NAD(+) + L-glutamate ⇌ H(+) + NADH(2-) + NH4(+) + 2-oxoglutarate in the intracellular. L-glutamate:NAD+ oxidoreductase (deaminating) (EC 1.4.1.2, 1.4.1.3, 1.4.1.4), encoded by KSE_28940 or KSE_03840 or KSE_20420 or KSE_20430 or MetaCyc_GJFD_2889_MONOMER.
- H2O + NADP(+) + L-glutamate ⇌ H(+) + NH4(+) + 2-oxoglutarate + NADPH in the intracellular. L-Glutamate:NADP+ oxidoreductase (deaminating) (EC 1.4.1.13, 1.4.1.2, 1.4.1.3, 1.4.1.4), encoded by KSE_03840 or KSE_20420 or KSE_20430 or KSE_28940 or MetaCyc_GJFD_376_MONOMER or MetaCyc_GJFD_2029_MONOMER or MetaCyc_GJFD_2030_MONOMER or MetaCyc_GJFD_2098_MONOMER.
- NH4(+) + D-glutamate ⇌ D-glutamine + H2O in the intracellular. D-Glutamine amidohydrolase (EC 3.5.1.2, 3.5.1.35, 3.5.1.38), encoded by KSE_45910.
- L-glutamate ⇌ D-glutamate in the intracellular. glutamate racemase (EC 5.1.1.3), encoded by KSE_16330 or MetaCyc_GJFD_1617_MONOMER.
- H(+) + ADP + phosphate + UDP-N-acetylmuramoyl-L-alanyl-D-glutamate(4-) ⇌ UDP-N-acetylmuramoyl-L-alaninate(3-) + ATP + D-glutamate in the intracellular. UDP-N-acetylmuramoyl-L-alanine:D-glutamate ligase(ADP-forming) (EC 6.3.2.9), encoded by KSE_21250 or MetaCyc_GJFD_2112_MONOMER.
- H(+) + UDP-N-acetylmuramoyl-L-alaninate(3-) + ADP + phosphate ⇌ ATP + L-alanine zwitterion + UDP-N-acetyl-alpha-D-muramate in the intracellular. UDP-N-acetylmuramate:L-alanine ligase (ADP-forming) (EC 6.3.2.8), encoded by KSE_55230 or MetaCyc_GJFD_5537_MONOMER.

Genes: KSE_28940, KSE_03840, KSE_20420, KSE_20430, MetaCyc_GJFD_2889_MONOMER, MetaCyc_GJFD_376_MONOMER, MetaCyc_GJFD_2029_MONOMER, MetaCyc_GJFD_2030_MONOMER, MetaCyc_GJFD_2098_MONOMER, KSE_45910, KSE_04110, KSE_22320, KSE_23450, KSE_56110, KSE_56570, MetaCyc_GJFD_796_MONOMER, MetaCyc_GJFD_1367_MONOMER, MetaCyc_GJFD_1368_MONOMER, MetaCyc_GJFD_1425_MONOMER, MetaCyc_GJFD_4591_MONOMER, KSE_55230, MetaCyc_GJFD_5537_MONOMER, KSE_21250, MetaCyc_GJFD_2112_MONOMER, KSE_16330, MetaCyc_GJFD_1617_MONOMER